Fatty acid activation (cytosolic) in Homo sapiens
Subsystem of blankName (saracardoso/Metabolic_Models), a genome-scale metabolic model of Homo sapiens. It holds 67 reactions and 17 genes.

reaction | equation | compartment | EC | gene rule | PMID
MAR00156 | AMP + butyryl-CoA + PPi <=> ATP + butyrate + CoA | cytosol | 6.2.1.2 | ACSM3 or ACSM2B or ACSM1 or ACSM5 or ACSM2A or ACSM4 | -
MAR00165 | AMP + pentanoyl-CoA + PPi <=> ATP + CoA + valeric acid | cytosol | 6.2.1.2 | ACSM3 or ACSM2B or ACSM1 or ACSM5 or ACSM2A or ACSM4 | -
MAR00168 | AMP + hexanoyl-CoA + PPi <=> ATP + CoA + hexanoic acid | cytosol | 6.2.1.2 | ACSM3 or ACSM2B or ACSM1 or ACSM5 or ACSM2A or ACSM4 | -
MAR00171 | AMP + heptanoyl-CoA + PPi => ATP + CoA + heptylic acid | cytosol | 6.2.1.2 | ACSM3 or ACSM2B or ACSM1 or ACSM5 or ACSM2A or ACSM4 | - Closed in the default model.
MAR00174 | AMP + octanoyl-CoA + PPi <=> ATP + CoA + octanoic acid | cytosol | 6.2.1.2 | ACSM3 or ACSM2B or ACSM1 or ACSM5 or ACSM2A or ACSM4 | -
MAR00177 | AMP + nonanoyl-CoA + PPi => ATP + CoA + nonanoic acid | cytosol | 6.2.1.2 | ACSM3 or ACSM2B or ACSM1 or ACSM5 or ACSM2A or ACSM4 | - Closed in the default model.
MAR00180 | AMP + decanoyl-CoA + PPi <=> ATP + CoA + decanoic acid | cytosol | 6.2.1.2 | ACSM3 or ACSM2B or ACSM1 or ACSM5 or ACSM2A or ACSM4 | -
MAR00184 | AMP + PPi + undecanoyl-CoA => ATP + CoA + undecylic acid | cytosol | 6.2.1.2 | ACSM3 or ACSM2B or ACSM1 or ACSM5 or ACSM2A or ACSM4 | - Closed in the default model.
MAR00188 | AMP + lauroyl-CoA + PPi => ATP + CoA + lauric acid | cytosol | 6.2.1.3 | ACSL4 or ACSBG1 or ACSL3 or ACSBG2 or SLC27A2 or ACSL1 or ACSL6 or ACSL5 or MEIKIN | - Closed in the default model.
MAR00192 | AMP + PPi + tridecanoyl-CoA => ATP + CoA + tridecylic acid | cytosol | 6.2.1.3 | ACSL4 or ACSBG1 or ACSL3 or ACSBG2 or SLC27A2 or ACSL1 or ACSL6 or ACSL5 or MEIKIN | - Closed in the default model.
MAR00196 | AMP + myristoyl-CoA + PPi => ATP + CoA + myristic acid | cytosol | 6.2.1.3 | ACSL4 or ACSBG1 or ACSL3 or ACSBG2 or SLC27A2 or ACSL1 or ACSL6 or ACSL5 or MEIKIN | - Closed in the default model.
MAR00200 | (9E)-tetradecenoic acid + ATP + CoA <=> (9E)-tetradecenoyl-CoA + AMP + PPi | cytosol | 6.2.1.3 | ACSL4 or ACSBG1 or ACSL3 or ACSBG2 or SLC27A2 or ACSL1 or ACSL6 or ACSL5 or MEIKIN | -
MAR00204 | (7Z)-tetradecenoic acid + ATP + CoA => (7Z)-tetradecenoyl-CoA + AMP + PPi | cytosol | 6.2.1.3 | ACSL4 or ACSBG1 or ACSL3 or ACSBG2 or SLC27A2 or ACSL1 or ACSL6 or ACSL5 or MEIKIN | - Closed in the default model.
MAR00209 | 5-tetradecenoyl-CoA + AMP + PPi => ATP + CoA + physeteric acid | cytosol | 6.2.1.3 | ACSL4 or ACSBG1 or ACSL3 or ACSBG2 or SLC27A2 or ACSL1 or ACSL6 or ACSL5 or MEIKIN | - Closed in the default model.
MAR00213 | AMP + pentadecanoyl-CoA + PPi => ATP + CoA + pentadecylic acid | cytosol | 6.2.1.3 | ACSL4 or ACSBG1 or ACSL3 or ACSBG2 or SLC27A2 or ACSL1 or ACSL6 or ACSL5 or MEIKIN | - Closed in the default model.
MAR00217 | AMP + palmitoyl-CoA + PPi <=> ATP + CoA + palmitate | cytosol | 6.2.1.3 | ACSL4 or ACSBG1 or ACSL3 or ACSBG2 or SLC27A2 or ACSL1 or ACSL6 or ACSL5 or MEIKIN | 8584017, 10548543, 17379924, 17681178, 10548543
MAR00226 | AMP + palmitoleoyl-CoA + PPi => ATP + CoA + palmitolate | cytosol | 6.2.1.3 | ACSL4 or ACSBG1 or ACSL3 or ACSBG2 or SLC27A2 or ACSL1 or ACSL6 or ACSL5 or MEIKIN | 8584017, 9784915, 10479480 Closed in the default model.
MAR00233 | 7-hexadecenoyl-CoA + AMP + PPi <=> 7-palmitoleic acid + ATP + CoA | cytosol | 6.2.1.3 | ACSL4 or ACSBG1 or ACSL3 or ACSBG2 or SLC27A2 or ACSL1 or ACSL6 or ACSL5 or MEIKIN | -
MAR00237 | AMP + heptadecanoyl-CoA + PPi <=> ATP + CoA + margaric acid | cytosol | 6.2.1.3 | ACSL4 or ACSBG1 or ACSL3 or ACSBG2 or SLC27A2 or ACSL1 or ACSL6 or ACSL5 or MEIKIN | -
MAR00241 | (10Z)-heptadecenoic acid + ATP + CoA => (10Z)-heptadecenoyl-CoA + AMP + PPi | cytosol | 6.2.1.3 | ACSL4 or ACSBG1 or ACSL3 or ACSBG2 or SLC27A2 or ACSL1 or ACSL6 or ACSL5 or MEIKIN | - Closed in the default model.
MAR00245 | 9-heptadecenoyl-CoA + AMP + PPi => 9-heptadecylenic acid + ATP + CoA | cytosol | 6.2.1.3 | ACSL4 or ACSBG1 or ACSL3 or ACSBG2 or SLC27A2 or ACSL1 or ACSL6 or ACSL5 or MEIKIN | - Closed in the default model.
MAR00249 | AMP + PPi + stearoyl-CoA <=> ATP + CoA + stearate | cytosol | 6.2.1.3 | ACSL4 or ACSBG1 or ACOT2 or ACSL3 or ACSBG2 or SLC27A2 or ACSL1 or ACSL6 or ACOT4 or ACSL5 or MEIKIN | 8584017
MAR00255 | (13Z)-octadecenoic acid + ATP + CoA <=> (13Z)-octadecenoyl-CoA + AMP + PPi | cytosol | 6.2.1.3 | ACSL4 or ACSBG1 or ACSL3 or ACSBG2 or SLC27A2 or ACSL1 or ACSL6 or ACSL5 or MEIKIN | -
MAR00271 | (13Z)-octadecenoyl-CoA + AMP + PPi <=> (7Z)-octadecenoic acid + ATP + CoA | cytosol | 6.2.1.3 | ACSL4 or ACSBG1 or ACSL3 or ACSBG2 or SLC27A2 or ACSL1 or ACSL6 or ACSL5 or MEIKIN | -
MAR00259 | AMP + cis-vaccenoyl-CoA + PPi <=> ATP + cis-vaccenic acid + CoA | cytosol | 6.2.1.3 | ACSL4 or ACSBG1 or ACSL3 or ACSBG2 or SLC27A2 or ACSL1 or ACSL6 or ACSL5 or MEIKIN | -
MAR00263 | ATP + CoA + oleate => AMP + oleoyl-CoA + PPi | cytosol | 6.2.1.3 | ACSL4 or ACSBG1 or ACSL3 or ACSBG2 or SLC27A2 or ACSL1 or ACSL6 or ACSL5 or MEIKIN | 8584017
MAR00267 | (9E)-octadecenoyl-CoA + AMP + PPi => ATP + CoA + elaidate | cytosol | 6.2.1.3 | ACSL4 or ACSBG1 or ACSL3 or ACSBG2 or SLC27A2 or ACSL1 or ACSL6 or ACSL5 or MEIKIN | - Closed in the default model.
MAR00275 | (6Z,9Z)-octadecadienoic acid + ATP + CoA <=> (6Z,9Z)-octadecadienoyl-CoA + AMP + PPi | cytosol | 6.2.1.3 | ACSL4 or ACSBG1 or ACSL3 or ACSBG2 or SLC27A2 or ACSL1 or ACSL6 or ACSL5 or MEIKIN | -
MAR00279 | AMP + nonadecanoyl-CoA + PPi <=> ATP + CoA + nonadecylic acid | cytosol | 6.2.1.3 | ACSL4 or ACSBG1 or ACSL3 or ACSBG2 or SLC27A2 or ACSL1 or ACSL6 or ACSL5 or MEIKIN | -
MAR00283 | AMP + eicosanoyl-CoA + PPi <=> ATP + CoA + eicosanoate | cytosol | 6.2.1.3 | ACSL4 or ACSBG1 or ACSL3 or ACSBG2 or SLC27A2 or ACSL1 or ACSL6 or ACSL5 or MEIKIN | -
MAR00289 | (13Z)-eicosenoic acid + ATP + CoA <=> (13Z)-eicosenoyl-CoA + AMP + PPi | cytosol | 6.2.1.3 | ACSL4 or ACSBG1 or ACSL3 or ACSBG2 or SLC27A2 or ACSL1 or ACSL6 or ACSL5 or MEIKIN | -
MAR00293 | (11Z)-eicosenoyl-CoA + AMP + PPi => ATP + cis-gondoic acid + CoA | cytosol | 6.2.1.3 | ACSL4 or ACSBG1 or ACSL3 or ACSBG2 or SLC27A2 or ACSL1 or ACSL6 or ACSL5 or MEIKIN | - Closed in the default model.
MAR00297 | 9-eicosenoic acid + ATP + CoA => 9-eicosenoyl-CoA + AMP + PPi | cytosol | 6.2.1.3 | ACSL4 or ACSBG1 or ACSL3 or ACSBG2 or SLC27A2 or ACSL1 or ACSL6 or ACSL5 or MEIKIN | - Closed in the default model.
MAR00301 | (8Z,11Z)-eicosadienoyl-CoA + AMP + PPi => 8,11-eicosadienoic acid + ATP + CoA | cytosol | 6.2.1.3 | ACSL4 or ACSBG1 or ACSL3 or ACSBG2 or SLC27A2 or ACSL1 or ACSL6 or ACSL5 or MEIKIN | - Closed in the default model.
MAR00305 | (5Z,8Z,11Z)-eicosatrienoyl-CoA + AMP + PPi <=> ATP + CoA + mead acid | cytosol | 6.2.1.3 | ACSL4 or ACSBG1 or ACSL3 or ACSBG2 or SLC27A2 or ACSL1 or ACSL6 or ACSL5 or MEIKIN | -
MAR00309 | AMP + heneicosanoyl-CoA + PPi <=> ATP + CoA + henicosanoic acid | cytosol | 6.2.1.3 | ACSL4 or ACSBG1 or ACSL3 or ACSBG2 or SLC27A2 or ACSL1 or ACSL6 or ACSL5 or MEIKIN | -
MAR00313 | AMP + docosanoyl-CoA + PPi <=> ATP + behenic acid + CoA | cytosol | 6.2.1.3 | ACSL4 or ACSBG1 or ACSL3 or ACSBG2 or SLC27A2 or ACSL1 or ACSL6 or ACSL5 or MEIKIN | -
MAR00319 | (13Z)-docosenoyl-CoA + AMP + PPi <=> ATP + cis-erucic acid + CoA | cytosol | 6.2.1.3 | ACSL4 or ACSBG1 or ACSL3 or ACSBG2 or SLC27A2 or ACSL1 or ACSL6 or ACSL5 or MEIKIN | -
MAR00323 | (11Z)-docosenoyl-CoA + AMP + PPi <=> ATP + cis-cetoleic acid + CoA | cytosol | 6.2.1.3 | ACSL4 or ACSBG1 or ACSL3 or ACSBG2 or SLC27A2 or ACSL1 or ACSL6 or ACSL5 or MEIKIN | -
MAR00327 | AMP + PPi + tricosanoyl-CoA <=> ATP + CoA + tricosanoic acid | cytosol | 6.2.1.3 | ACSL4 or ACSBG1 or ACSL3 or ACSBG2 or SLC27A2 or ACSL1 or ACSL6 or ACSL5 or MEIKIN | -
MAR00331 | AMP + PPi + tetracosanoyl-CoA <=> ATP + CoA + lignocerate | cytosol | 6.2.1.3 | ACSL4 or ACSBG1 or ACSL3 or ACSBG2 or SLC27A2 or ACSL1 or ACSL6 or ACSL5 or MEIKIN | -
MAR00337 | (15Z)-tetracosenoyl-CoA + AMP + PPi <=> ATP + CoA + nervonic acid | cytosol | 6.2.1.3 | ACSL4 or ACSBG1 or ACSL3 or ACSBG2 or SLC27A2 or ACSL1 or ACSL6 or ACSL5 or MEIKIN | -
MAR00341 | AMP + hexacosanoyl-CoA + PPi <=> ATP + cerotic acid + CoA | cytosol | 6.2.1.3 | ACSL4 or ACSBG1 or ACSL3 or ACSBG2 or SLC27A2 or ACSL1 or ACSL6 or ACSL5 or MEIKIN | -
MAR00345 | AMP + hexacosenoyl-CoA + PPi => ATP + CoA + ximenic acid | cytosol | 6.2.1.3 | ACSL4 or ACSBG1 or ACSL3 or ACSBG2 or SLC27A2 or ACSL1 or ACSL6 or ACSL5 or MEIKIN | - Closed in the default model.
MAR00349 | AMP + linolenoyl-CoA + PPi <=> ATP + CoA + linolenate | cytosol | 6.2.1.3 | ACSL4 or ACSBG1 or ACSL3 or ACSBG2 or SLC27A2 or ACSL1 or ACSL6 or ACSL5 or MEIKIN | -
MAR00353 | (6Z,9Z,12Z,15Z)-octadecatetraenoyl-CoA + AMP + PPi <=> ATP + CoA + stearidonic acid | cytosol | 6.2.1.3 | ACSL4 or ACSBG1 or ACSL3 or ACSBG2 or SLC27A2 or ACSL1 or ACSL6 or ACSL5 or MEIKIN | -
MAR00357 | (8Z,11Z,14Z,17Z)-eicosatetraenoyl-CoA + AMP + PPi <=> ATP + CoA + omega-3-arachidonic acid | cytosol | 6.2.1.3 | ACSL4 or ACSBG1 or ACSL3 or ACSBG2 or SLC27A2 or ACSL1 or ACSL6 or ACSL5 or MEIKIN | -
MAR00361 | (5Z,8Z,11Z,14Z,17Z)-eicosapentaenoyl-CoA + AMP + PPi <=> ATP + CoA + EPA | cytosol | 6.2.1.3 | ACSL4 or ACSBG1 or ACSL3 or ACSBG2 or SLC27A2 or ACSL1 or ACSL6 or ACSL5 or MEIKIN | 10479480, 9784915, 10479480, 9784915
MAR00365 | (7Z,10Z,13Z,16Z,19Z)-docosapentaenoyl-CoA + AMP + PPi <=> ATP + CoA + DPA | cytosol | 6.2.1.3 | ACSL4 or ACSBG1 or ACSL3 or ACSBG2 or SLC27A2 or ACSL1 or ACSL6 or ACSL5 or MEIKIN | -
MAR00369 | (9Z,12Z,15Z,18Z,21Z)-TPA + ATP + CoA <=> (9Z,12Z,15Z,18Z,21Z)-tetracosapentaenoyl-CoA + AMP + PPi | cytosol | 6.2.1.3 | ACSL4 or ACSBG1 or ACSL3 or ACSBG2 or SLC27A2 or ACSL1 or ACSL6 or ACSL5 or MEIKIN | -
MAR00373 | (6Z,9Z,12Z,15Z,18Z,21Z)-THA + ATP + CoA <=> (6Z,9Z,12Z,15Z,18Z,21Z)-tetracosahexaenoyl-CoA + AMP + PPi | cytosol | 6.2.1.3 | ACSL4 or ACSBG1 or ACSL3 or ACSBG2 or SLC27A2 or ACSL1 or ACSL6 or ACSL5 or MEIKIN | 9784915, 9784915
MAR00377 | (4Z,7Z,10Z,13Z,16Z,19Z)-docosahexaenoyl-CoA + AMP + PPi => ATP + CoA + DHA | cytosol | 6.2.1.3 | ACSL4 or ACSBG1 or ACSL3 or ACSBG2 or SLC27A2 or ACSL1 or ACSL6 or ACSL5 or MEIKIN | - Closed in the default model.
MAR00381 | (11Z,14Z,17Z)-eicosatrienoic acid + ATP + CoA => (11Z,14Z,17Z)-eicosatrienoyl-CoA + AMP + PPi | cytosol | 6.2.1.3 | ACSL4 or ACSBG1 or ACSL3 or ACSBG2 or SLC27A2 or ACSL1 or ACSL6 or ACSL5 or MEIKIN | - Closed in the default model.
MAR00385 | 13,16,19-docosatrienoic acid + ATP + CoA <=> 13,16,19-docosatrienoyl-CoA + AMP + PPi | cytosol | 6.2.1.3 | ACSL4 or ACSBG1 or ACSL3 or ACSBG2 or SLC27A2 or ACSL1 or ACSL6 or ACSL5 or MEIKIN | -
MAR00389 | 10,13,16,19-docosatetraenoic acid + ATP + CoA => 10,13,16,19-docosatetraenoyl-CoA + AMP + PPi | cytosol | 6.2.1.3 | ACSL4 or ACSBG1 or ACSL3 or ACSBG2 or SLC27A2 or ACSL1 or ACSL6 or ACSL5 or MEIKIN | - Closed in the default model.
MAR00393 | 12,15,18,21-tetracosatetraenoic acid + ATP + CoA <=> 12,15,18,21-tetracosatetraenoyl-CoA + AMP + PPi | cytosol | 6.2.1.3 | ACSL4 or ACSBG1 or ACSL3 or ACSBG2 or SLC27A2 or ACSL1 or ACSL6 or ACSL5 or MEIKIN | -
MAR00397 | AMP + linoleoyl-CoA + PPi <=> ATP + CoA + linoleate | cytosol | 6.2.1.3 | ACSL4 or ACSBG1 or ACSL3 or ACSBG2 or SLC27A2 or ACSL1 or ACSL6 or ACSL5 or MEIKIN | 8584017
MAR00401 | AMP + gamma-linolenoyl-CoA + PPi <=> ATP + CoA + gamma-linolenate | cytosol | 6.2.1.3 | ACSL4 or ACSBG1 or ACSL3 or ACSBG2 or SLC27A2 or ACSL1 or ACSL6 or ACSL5 or MEIKIN | 8584017
MAR00405 | AMP + dihomo-gamma-linolenoyl-CoA + PPi <=> ATP + CoA + dihomo-gamma-linolenate | cytosol | 6.2.1.3 | ACSL4 or ACSBG1 or ACSL3 or ACSBG2 or SLC27A2 or ACSL1 or ACSL6 or ACSL5 or MEIKIN | -
MAR00409 | AMP + arachidonyl-CoA + PPi <=> arachidonate + ATP + CoA | cytosol | 6.2.1.3 | ACSL4 or ACSBG1 or ACSL3 or ACSBG2 or SLC27A2 or ACSL1 or ACSL6 or ACSL5 or MEIKIN | 8584017, 12525535, 11889465
MAR00413 | (7Z,10Z,13Z,16Z)-docosatetraenoyl-CoA + AMP + PPi => adrenic acid + ATP + CoA | cytosol | 6.2.1.3 | ACSL4 or ACSBG1 or ACSL3 or ACSBG2 or SLC27A2 or ACSL1 or ACSL6 or ACSL5 or MEIKIN | - Closed in the default model.
MAR00417 | (9Z,12Z,15Z,18Z)-TTA + ATP + CoA <=> (9Z,12Z,15Z,18Z)-tetracosatetraenoyl-CoA + AMP + PPi | cytosol | 6.2.1.3 | ACSL4 or ACSBG1 or ACSL3 or ACSBG2 or SLC27A2 or ACSL1 or ACSL6 or ACSL5 or MEIKIN | -
MAR00421 | (6Z,9Z,12Z,15Z,18Z)-TPA + ATP + CoA <=> (6Z,9Z,12Z,15Z,18Z)-tetracosapentaenoyl-CoA + AMP + PPi | cytosol | 6.2.1.3 | ACSL4 or ACSBG1 or ACSL3 or ACSBG2 or SLC27A2 or ACSL1 or ACSL6 or ACSL5 or MEIKIN | 10479480, 9784915, 10479480, 9784915
MAR00425 | (4Z,7Z,10Z,13Z,16Z)-DPA + ATP + CoA <=> (4Z,7Z,10Z,13Z,16Z)-docosapentaenoyl-CoA + AMP + PPi | cytosol | 6.2.1.3 | ACSL4 or ACSBG1 or ACSL3 or ACSBG2 or SLC27A2 or ACSL1 or ACSL6 or ACSL5 or MEIKIN | -
MAR00429 | (11Z,14Z)-eicosadienoic acid + ATP + CoA => (11Z,14Z)-eicosadienoyl-CoA + AMP + PPi | cytosol | 6.2.1.3 | ACSL4 or ACSBG1 or ACSL3 or ACSBG2 or SLC27A2 or ACSL1 or ACSL6 or ACSL5 or MEIKIN | - Closed in the default model.
MAR00433 | (13Z,16Z)-docosadienoic acid + ATP + CoA <=> (13Z,16Z)-docosadienoyl-CoA + AMP + PPi | cytosol | 6.2.1.3 | ACSL4 or ACSBG1 or ACSL3 or ACSBG2 or SLC27A2 or ACSL1 or ACSL6 or ACSL5 or MEIKIN | -
MAR00437 | 10,13,16-docosatrienoyl-CoA + AMP + PPi <=> 10,13,16-docosatriynoic acid + ATP + CoA | cytosol | 6.2.1.3 | ACSL4 or ACSBG1 or ACSL3 or ACSBG2 or SLC27A2 or ACSL1 or ACSL6 or ACSL5 or MEIKIN | -

Genes: ACSM3, ACSM2B, ACSM1, ACSM5, ACSM2A, ACSM4, ACSL4, ACSBG1, ACSL3, ACSBG2, SLC27A2, ACSL1, ACSL6, ACSL5, MEIKIN, ACOT2, ACOT4